Pathway: Nitrogen cycle - Candidatus Nitrosymbiomonas proteolyticus
KEGG pathway npy01310
Organism: Candidatus Nitrosymbiomonas proteolyticus (Prokaryotes > Bacteria > Armatimonadota > Nitrosymbiomonas)
Projected from a reference pathway through KEGG orthologs, so not all of it need apply to this organism.
Class: Pathway map

[Dissimilatory nitrate reduction, nitrate => ammonia (module M00530, partly present)]
1. Nitrate => Nitrite. Nitrite + Acceptor + H2O <=> Nitrate + Reduced acceptor (R00798, EC 1.7.99.-). Catalysed by nitrate reductase / nitrite oxidoreductase, alpha subunit: NPRO_14140; nitrate reductase / nitrite oxidoreductase, beta subunit: NPRO_14160. Alternatively: Nitrate + Hydroquinone <=> Nitrite + Quinone + H2O (R09497, EC 1.7.5.1). Catalysed by nitrate reductase / nitrite oxidoreductase, alpha subunit: NPRO_14140; nitrate reductase / nitrite oxidoreductase, beta subunit: NPRO_14160.
2. Nitrite => Ammonia. Ammonia + 2 H2O + 6 Ferricytochrome c <=> Nitrite + 6 Ferrocytochrome c + 6 H+ (R05712, EC 1.7.2.2). Catalysed by nitrite reductase (cytochrome c-552): NPRO_21180; cytochrome c nitrite reductase small subunit: NPRO_21190.
